Phenylalanine metabolism in an organism or community that the file does not name
Subsystem of plastidial_model_duplicated_restricted_media_noATP_UB_5_21d_sbicolor_thylakoid (samseaver/omic_amn_mm), a genome-scale metabolic model of an organism or community that the file does not name. It holds 3 reactions.
The model file names no subsystems; reactions are grouped by the subsystem or pathway that their identifiers have in BiGG, VMH, KEGG or MetaCyc, so a group may be only a fragment of its pathway.

- L-Phenylalanine -> NH3 + (E)-Cinnamate in the cytosol. L-Phenylalanine ammonia-lyase (EC 4.3.1.24, 4.3.1.25, 4.3.1.5), no gene assigned.
- L-Phenylalanine + 2-Oxoglutarate -> Phenylpyruvate + L-Glutamate in the d0. L-Phenylalanine:2-oxoglutarate aminotransferase (EC 2.6.1.1, 2.6.1.5, 2.6.1.57), no gene assigned.
- Phenylpyruvate + L-Glutamate -> L-Phenylalanine + 2-Oxoglutarate in the d0. L-Phenylalanine:2-oxoglutarate aminotransferase (EC 2.6.1.1, 2.6.1.5, 2.6.1.57), no gene assigned.